KBase model GCF_000145615.1: Starch and sucrose metabolism
Organism: Thermoanaerobacterium thermosaccharolyticum DSM 571
10 reactions and 11 genes.
The model file names no subsystems; reactions are grouped by the subsystem or pathway that their identifiers have in BiGG, VMH, KEGG or MetaCyc, so a group may be only a fragment of its pathway.

- H2O + CELB → 2 beta-D-Glucose in the cytosol. cellobiose glucohydrolase (EC 3.2.1.21), encoded by TTHE_RS12360 and TTHE_RS09000 and TTHE_RS03300 and TTHE_RS03500.
- H2O + Amylotriose ⇌ D-Glucose + Maltose in the cytosol. Maltodextrin glucosidase (maltotriose) (EC 2.4.1.8, 3.2.1.20), encoded by TTHE_RS09540.
- Phosphate + TRHL ⇌ D-Glucose + beta-D-Glucose 1-phosphate in the cytosol. alpha,alpha-Trehalose:orthophosphate beta-D-glucosyltransferase (EC 2.4.1.64), encoded by TTHE_RS05220.
- Phosphate + Maltose ⇌ D-Glucose + beta-D-Glucose 1-phosphate in the cytosol. Maltose:phosphate 1-beta-D-glucosyltransferase (EC 2.4.1.8), encoded by TTHE_RS05220.
- beta-D-Glucose 1-phosphate ⇌ beta-D-Glucose 6-phosphate in the cytosol. beta-D-Glucose 1-phosphate 1,6-phosphomutase (EC 5.4.2.6), encoded by pgmB [TTHE_RS05225].
- H2O + Maltose → 2 D-Glucose in the cytosol. maltose glucohydrolase (EC 3.2.1.20), encoded by TTHE_RS09540 or TTHE_RS04845.
- Maltose ⇌ TRHL in the cytosol. Maltose alpha-D-glucosylmutase (EC 5.4.99.16), encoded by TTHE_RS12030.
- H2O + 6-Phosphosucrose ⇌ D-glucose-6-phosphate + D-Fructose in the cytosol. Sucrose 6-phosphate fructohydrolase (EC 3.2.1.26), encoded by TTHE_RS09545.
- Phosphate + Sucrose ⇌ D-Fructose + Glucose-1-phosphate in the cytosol. sucrose:phosphate alpha-D-glucosyltransferase (EC 2.4.1.7), encoded by gtfA [TTHE_RS09530].
- H2O + CELB → 2 D-Glucose in the cytosol. cellobiose glucohydrolase (EC 3.2.1.21, 3.2.1.74), encoded by TTHE_RS12360 and TTHE_RS09000 and TTHE_RS03300 and TTHE_RS03500.